698950.3 (emmamglass/Gardnerella_Pangenome): Fatty acid elongation
Organism: Gardnerella vaginalis 284V
3 reactions and 2 genes.
The model file names no subsystems; reactions are grouped by the subsystem or pathway that their identifiers have in BiGG, VMH, KEGG or MetaCyc, so a group may be only a fragment of its pathway.
Identifiers like sper:EW093_07135 are KEGG genes, often of other species, which seem to stand in for this genome's matching genes.

1. long-chain fatty-acyl-CoA hydrolase, EC 3.1.2.2
   Long-chain acyl-CoA + H2O <-> Higher fatty acid + CoA + 2 H+  (cytosol)
   Genes: sper:EW093_07135

2. Palmitoyl-Coa Deacylase, EC 3.1.2.2, 3.1.2.22
   Palmitoyl-CoA + H2O -> Palmitate + CoA + H+  (cytosol)
   Genes: sper:EW093_07135

3. Acetyl-Coa C-Acyltransferase, Putative / 3-Ketoacyl-Coa Thiolase, Putative, EC 2.3.1.16, 2.3.1.9
   Acetyl-CoA + Butyryl-CoA <-> 3-Oxohexanoyl-CoA + CoA  (cytosol)
   Genes: gvh:HMPREF9231_0432